Glutamate metabolism in Erysipelotrichaceae nov ERR1022333
Subsystem of AGORA2 Erysipelotrichaceae nov ERR1022333, a genome-scale metabolic model of Erysipelotrichaceae nov ERR1022333, version 2.01. It holds 5 reactions and 7 genes.

1. glutamate racemase (GLUR), EC 5.1.1.3
   D-Glutamate <=> L-glutamate  (cytosol)
   Genes: ERR1022333.contigs.RAST.CDS.2905

2. Glutamine Synthetase (GLNS), EC 6.3.1.2
   ATP + L-glutamate + Ammonium => ADP + L-glutamine + H+ + phosphate  (cytosol)
   Genes: ERR1022333.contigs.RAST.CDS.14

3. glutaminase (GLUN), EC 1.4.1.13, 1.4.7.1, 3.5.1.2, 3.5.1.38, 4.3.3.6, 6.3.4.2, 6.3.5.2, 6.3.5.4, 6.3.5.5
   L-glutamine + H2O => L-glutamate + Ammonium  (cytosol)
   Genes: ERR1022333.contigs.RAST.CDS.2837

4. glutamate dehydrogenase (NADP) (GLUDy), EC 1.4.1.4
   L-glutamate + H2O + NADP+ <=> 2-Oxoglutarate + H+ + NADPH + Ammonium  (cytosol)
   Genes: ERR1022333.contigs.RAST.CDS.1504

5. L-Glutamate:NADP+ oxidoreductase (transaminating) (GLUOX), EC 1.4.1.13
   2 L-glutamate + NADP+ <=> 2-Oxoglutarate + L-glutamine + H+ + NADPH  (cytosol)
   Genes: ERR1022333.contigs.RAST.CDS.1089 and (ERR1022333.contigs.RAST.CDS.1088 or ERR1022333.contigs.RAST.CDS.826)